E_coli_KTE31_388739.3_gf_def (MGXlab/DNNGIOR): Glyoxylate and dicarboxylate metabolism
Organism: an organism or community that the file does not name
12 reactions.
The model file names no subsystems; reactions are grouped by the subsystem or pathway that their identifiers have in BiGG, VMH, KEGG or MetaCyc, so a group may be only a fragment of its pathway.

reaction | equation | compartment | EC | gene rule | PMID
(3S)-3-Carboxy-3-hydroxypropanoyl-CoA glyoxylate-lyase | Malyl-CoA ⇌ Glyoxalate + Acetyl-CoA | cytosol | 4.1.3.24 | - | -
4-Hydroxy-2-oxoglutarate glyoxylate-lyase | 4-Hydroxy-2-oxoglutarate ⇌ Pyruvate + Glyoxalate | cytosol | 4.1.3.16, 4.1.3.42 | - | -
Glycolate:NAD+ oxidoreductase | Glycolate + NAD ⇌ NADH + Glyoxalate + H+ | cytosol | 1.1.1.26, 1.1.1.29, 1.1.99.14 | - | -
Glycolate:NADP+ oxidoreductase | Glycolate + NADP ⇌ NADPH + Glyoxalate + H+ | cytosol | 1.1.1.26, 1.1.1.79 | - | -
Hydroxypyruvate ketol-isomerase | Hydroxypyruvate ⇌ Tartronate semialdehyde | cytosol | 5.3.1.22 | - | -
(R)-Glycerate:NAD+ oxidoreductase | Glycerate + NAD ⇌ Tartronate semialdehyde + NADH + H+ | cytosol | 1.1.1.60 | - | -
(R)-3-Hydroxybutanoyl-CoA:NADP+ oxidoreductase | (R)-3-Hydroxybutanoyl-CoA + NADP ⇌ NADPH + H+ + Acetoacetyl-CoA | cytosol | 1.1.1.36 | - | -
hydrogen-peroxide:hydrogen-peroxide oxidoreductase | 2 H2O + O2 → 2 H2O2 | cytosol | 1.11.1.21, 1.11.1.6 | - | -
Formate:NAD+ oxidoreductase | NAD + Formate → NADH + CO2 | cytosol | 1.17.1.9, 1.2.1.2 | - | -
L-Glutamate:ferredoxin oxidoreductase (transaminating) | 2 Oxidizedferredoxin + 2 L-Glutamate ⇌ 2 Reducedferredoxin + 2-Oxoglutarate + L-Glutamine + 2 H+ | cytosol | 1.4.7.1 | - | -
2-Phosphoglycolate phosphohydrolase | 2-Phosphoglycolate + H2O → Phosphate + Glycolate | cytosol | 3.1.3.18 | - | -
(S)-2-Hydroxy-acid:oxygen 2-oxidoreductase | O2 + Glycolate → H2O2 + Glyoxalate | cytosol | 1.1.3.15 | - | -